One subsystem of AGORA2 Enterococcus faecium UAA431, a genome-scale metabolic model of Enterococcus faecium UAA431, version 2.01: 5 reactions and 5 genes.

1. Hydroxymethylglutaryl CoA synthase, EC 2.3.3.10
   CoA + H+ + Hydroxymethylglutaryl-CoA <-> Acetoacetyl-CoA + Acetyl-CoA + H2O  (cytosol)
   Genes: UIY_RS09725
   MetaNetX MNXR100660

2. Mevalonate Kinase (ATP) Cytosol
   ATP + (R)-mevalonate -> (R)-5-phosphonatomevalonate(3-) + ADP + H+  (cytosol)
   Genes: UIY_RS04715
   MetaNetX MNXR3507

3. Phosphomevalonate Kinase, Cytosol
   (R)-5-phosphonatomevalonate(3-) + ATP -> (R)-5-Diphosphomevalonate + ADP  (cytosol)
   Genes: UIY_RS04705
   MetaNetX MNXR69766

4. Diphosphomevalonate Decarboxylase, Cytosol
   (R)-5-Diphosphomevalonate + ATP -> ADP + CO2 + Isopentenyl diphosphate + phosphate  (cytosol)
   Genes: UIY_RS04710
   MetaNetX MNXR68753

5. Isopentenyl-Diphosphate D-Isomerase, EC 5.3.3.2
   Isopentenyl diphosphate <-> Dimethylallyl diphosphate  (cytosol)
   Genes: UIY_RS04700
   Rhea 23287; KEGG R01123; MetaNetX MNXR100796

Genes: UIY_RS04710, UIY_RS09725, UIY_RS04700, UIY_RS04715, UIY_RS04705

Subsystem: Squalene and cholesterol synthesis